One subsystem of blankName (saracardoso/Metabolic_Models), a genome-scale metabolic model of Homo sapiens: 169 reactions and 205 genes.

reaction | equation | compartment | EC | gene rule | PMID
MAR01084 | H+ + leukotriene C4 => 5-L-gamma-glutamyl + LTD4 | extracellular | 2.3.2.2 | GGT5 or GGT1 or GGTLC2 or GGT7 or GGT2P or GGTLC1 or GGT6 | 6122208 Closed in the default model.
MAR01085 | H2O + LTD4 => glycine + leukotriene E4 | extracellular | 3.4.13.19 | DPEP1 or DPEP3 or DPEP2 | 3563417, 6293969 Closed in the default model.
MAR01088 | CoA + H+ + N-acetyl-LTE4 <=> acetyl-CoA + leukotriene E4 | cytosol | 2.3.1.- | ZDHHC6 or HHAT or LPCAT2 or NAT14 or SH3GLB1 or ZDHHC8 or PNPLA3 or NAA10 or PORCN or ZDHHC15 or PLA2G15 or ZDHHC2 or YKT6 or NAT9 or NAA40 or LPCAT3 or NAA50 or NAA60 or LPGAT1 or MBOAT7 or PLAAT2 or NAT10 or ZDHHC4 or ESCO1 or MBOAT2 or NAT8 or LIPT1 or LPCAT1 or ZDHHC7 or ZDHHC5 or ZDHHC1 or ZDHHC12 or ZDHHC3 or ZDHHC19 or NAT16 or ZDHHC16 or ESCO2 or MBOAT1 or LCLAT1 or NAA20 or ZDHHC24 or ZDHHC14 or ZDHHC21 or LPCAT4 or ZDHHC13 or ZDHHC22 or MBOAT4 or ZDHHC20 or DGAT2L6 or ZDHHC23 or SATL1 or ZDHHC17 or ZDHHC9 or ZDHHC11 or GLYATL3 or ZDHHC18 or ZDHHC11B or NAA80 | 9870464, 9755286, 10833489, 9526099
MAR01087 | H+ + leukotriene E4 => 11-trans-LTE4 | cytosol | - | - | -
MAR01091 | CoA + H+ + N-acetyl-LTE4 <=> acetyl-CoA + leukotriene E4 | nucleus | 2.3.1.- | ZDHHC6 or HHAT or LPCAT2 or NAT14 or SH3GLB1 or ZDHHC8 or PNPLA3 or NAA10 or PORCN or ZDHHC15 or PLA2G15 or ZDHHC2 or YKT6 or NAT9 or NAA40 or LPCAT3 or NAA50 or NAA60 or LPGAT1 or MBOAT7 or PLAAT2 or NAT10 or ZDHHC4 or ESCO1 or MBOAT2 or NAT8 or LIPT1 or LPCAT1 or ZDHHC7 or ZDHHC5 or ZDHHC1 or ZDHHC12 or ZDHHC3 or ZDHHC19 or NAT16 or ZDHHC16 or ESCO2 or MBOAT1 or LCLAT1 or NAA20 or ZDHHC24 or ZDHHC14 or ZDHHC21 or LPCAT4 or ZDHHC13 or ZDHHC22 or MBOAT4 or ZDHHC20 or DGAT2L6 or ZDHHC23 or SATL1 or ZDHHC17 or ZDHHC9 or ZDHHC11 or GLYATL3 or ZDHHC18 or ZDHHC11B or NAA80 | 9870464, 9755286, 10833489, 9526099
MAR01093 | 5,6-epoxytetraene + H2O + NADP+ => H+ + leukotriene A4 + NADPH + O2 | cytosol | 1.13.11.31, 1.13.11.34 | ALOX5 or ALOX12 | 10224163, 9870464, 11323741 Closed in the default model.
MAR01080 | H2O + leukotriene A4 => leukotriene B4 | cytosol | 3.3.2.6, 3.4.11.6 | LTA4H or RNPEP | 6490615, 2995393
MAR01100 | leukotriene B4 + NAD+ => 12-keto-LTB4 + H+ + NADH | cytosol | 1.1.1.184 | DHRS4 or CBR1 or CBR3 | 9862787, 11368003, 9799565
MAR01107 | 12-keto-LTB4 + H+ + NADPH + O2 => 12-oxo-20-hydroxy-LTB4 + H2O + NADP+ | cytosol | 1.14.13.30 | CYP4F11 or CYP4F22 or CYP4F2 or CYP4F8 or CYP4F3 | 9799565, 9862787, 11368003
MAR01109 | 12-oxo-20-hydroxy-LTB4 + H+ + NADPH + O2 => 12-oxo-20-dihydroxy-LTB4 + H2O + NADP+ | cytosol | 1.14.13.30 | CYP4F11 or CYP4F22 or CYP4F2 or CYP4F8 or CYP4F3 | 9799565, 9862787, 11368003
MAR01111 | 12-oxo-20-dihydroxy-LTB4 + H+ + NADPH + O2 => 12-oxo-20-trihydroxy-LTB4 + H2O + NADP+ | cytosol | 1.14.13.30 | CYP4F11 or CYP4F22 or CYP4F2 or CYP4F8 or CYP4F3 | 9799565, 9862787, 11368003
MAR01114 | 12-oxo-20-carboxy-LTB4 + H+ + H2O <=> 12-oxo-20-trihydroxy-LTB4 | cytosol | - | - | 9799565, 9862787, 11368003
MAR01113 | 12,20-dioxo-LTB4 + H2O <=> 12-oxo-20-dihydroxy-LTB4 | cytosol | - | - | 9799565, 9862787, 11368003
MAR01119 | 12-keto-LTB4 + GSH <=> 12-oxo-c-LTB3 | cytosol | 2.5.1.18 | MGST1 or GSTO2 or GSTP1 or MGST2 or GSTT2 or GSTZ1 or GSTT2B or GSTM1 or GSTM5 or GSTM3 or MGST3 or PTGES or GSTO1 or HPGDS or GSTM4 or GSTA4 or GSTA3 or GSTA5 or GSTK1 or GSTM2 or GSTA1 or GSTA2 | 8244977
MAR01123 | 10,11-dihydro-12R-hydroxy-LTC4 + NADP+ <=> 12-oxo-c-LTB3 + H+ + NADPH | cytosol | 1.1.1.184 | DHRS4 or CBR1 or CBR3 | 8244977
MAR01228 | 12-keto-LTB4 + H+ + NADH => 10,11-dihydro-12-oxo-LTB4 + NAD+ | cytosol | 1.3.1.- | PTGR1 or HSD17B12 or TECRL | 9862787, 8244977 Closed in the default model.
MAR01231 | 10,11-dihydro-12-oxo-LTB4 + H+ + NADPH => 10,11-dihydro-LTB4 + NADP+ | cytosol | 1.1.1.184 | DHRS4 or CBR1 or CBR3 | 9862787, 8244977 Closed in the default model.
MAR01234 | 10,11-dihydro-LTB4 + H+ + NADPH + O2 => 20-OH-10,11-dihydro-LTB4 + H2O + NADP+ | cytosol | 1.14.13.30 | CYP4F11 or CYP4F22 or CYP4F2 or CYP4F8 or CYP4F3 | 9862787, 8244977 Closed in the default model.
MAR01236 | 20-OH-10,11-dihydro-LTB4 + H+ + NADPH + O2 => 10,11-dihydro-20-dihydroxy-LTB4 + H2O + NADP+ | cytosol | 1.14.13.30 | CYP4F11 or CYP4F22 or CYP4F2 or CYP4F8 or CYP4F3 | 9862787, 8244977
MAR01238 | 10,11-dihydro-20-dihydroxy-LTB4 + H+ + NADPH + O2 => 10,11-dihydro-20-trihydroxy-LTB4 + H2O + NADP+ | cytosol | 1.14.13.30 | CYP4F11 or CYP4F22 or CYP4F2 or CYP4F8 or CYP4F3 | 9862787, 8244977
MAR01241 | 10,11-dihydro-20-trihydroxy-LTB4 <=> 20-COOH-10,11-dihydro-LTB4 + H+ + H2O | cytosol | - | - | -
MAR01244 | 20-COOH-10,11-dihydro-LTB4 + NADP+ => 20-COOH-LTB4 + H+ + NADPH | cytosol | 1.1.1.184 | DHRS4 or CBR1 or CBR3 | 9862787, 8847485 Closed in the default model.
MAR01132 | 20-COOH-LTB4 + 2 H+ + NADH <=> 20-oxo-LTB4 + H2O + NAD+ | cytosol | 1.2.1.3 | ALDH3A2 or ALDH2 or ALDH1B1 or ALDH9A1 or ALDH7A1 | 9799565, 9862787, 11368003
MAR01129 | 20-OH-LTB4 + NAD+ <=> 20-oxo-LTB4 + H+ + NADH | cytosol | 1.1.1.1 | ADHFE1 or ADH6 or ADH1A or ADH7 or ADH1B or ADH5 or ADH4 or ADH1C | 9862787, 11368003, 9799565
MAR01248 | 20-COOH-LTB4 + ATP + CoA => 20-CoA-20-oxo-LTB4 + AMP + PPi | cytosol | 6.2.1.3 | ACSL4 or ACSBG1 or ACSL3 or ACSBG2 or SLC27A2 or ACSL1 or ACSL6 or ACSL5 or MEIKIN | 9784915 Closed in the default model.
MAR01126 | H+ + leukotriene B4 + NADPH + O2 => 20-OH-LTB4 + H2O + NADP+ | cytosol | 1.14.13.30 | CYP4F11 or CYP4F22 or CYP4F2 or CYP4F8 or CYP4F3 | -
MAR01137 | 20-OH-LTB4 + H+ + NADPH + O2 => 20-dihydroxy-LTB4 + H2O + NADP+ | cytosol | 1.14.13.30 | CYP4F11 or CYP4F22 or CYP4F2 or CYP4F8 or CYP4F3 | 9799565, 9862787, 11368003
MAR01139 | 20-dihydroxy-LTB4 + H+ + NADPH + O2 => 20-trihydroxy-LTB4 + H2O + NADP+ | cytosol | 1.14.13.30 | CYP4F11 or CYP4F22 or CYP4F2 or CYP4F8 or CYP4F3 | 9799565, 9862787, 11368003
MAR01081 | GSH + leukotriene A4 => leukotriene C4 | cytosol | 4.4.1.20 | LTC4S | 8052639, 7937884
MAR04796 | H2O + leukotriene C4 => glutamate + LTD4 | cytosol | 2.3.2.2 | GGT5 or GGT1 or GGTLC2 or GGT7 or GGT2P or GGT6 or GGTLC3 | 1968061 Closed in the default model.
MAR01092 | H2O + leukotriene A4 => 12-epi-LTB4 | cytosol | - | - | -
MAR01096 | H+ + leukotriene A4 + NADPH + O2 => 5,6-epoxytetraene + H2O + NADP+ | nucleus | 1.13.11.31, 1.13.11.34 | ALOX5 or ALOX12 | 10224163, 9870464, 11323741
MAR01098 | 13,14-dihydro-15-oxo-lipoxin A4 + NADP+ <=> 15-oxo-lipoxin A4 + H+ + NADPH | cytosol | 1.1.1.- | HSD17B14 or HSD3B7 or DHRS2 or HTATIP2 or RDH10 or MDH1B or RDH12 or CBR4 or CTBP1 or RDH13 or BDH2 or HSD11B1L or SDR9C7 or SDR16C5 or HSD11B2 or SDR42E2 or SDR42E1 or WWOX or AKR1C1 or ADH5 or AKR1B10 or HSD17B11 or AKR1C4 or HSD17B8 or AKR1B15 or RDH14 | 10837478
MAR01097 | 15-oxo-lipoxin A4 + H+ + NADH <=> lipoxin A4 + NAD+ | cytosol | 1.1.1.141 | HPGD | -
MAR01099 | 13,14-dihydro-15-oxo-lipoxin A4 + H+ + NADPH <=> 13,14-dihydro-lipoxin A4 + NADP+ | cytosol | 1.1.1.141 | HPGD | -
MAR01101 | leukotriene B4 + NAD+ => 12-keto-LTB4 + H+ + NADH | mitochondria | 1.1.1.184 | DHRS4 or CBR1 or CBR3 | 9862787, 11368003, 9799565 Closed in the default model.
MAR01120 | 12-keto-LTB4 + GSH <=> 12-oxo-c-LTB3 | mitochondria | 2.5.1.18 | MGST1 or GSTO2 or GSTP1 or MGST2 or GSTT2 or GSTZ1 or GSTT2B or GSTM1 or GSTM5 or GSTM3 or MGST3 or PTGES or GSTO1 or HPGDS or GSTM4 or GSTA4 or GSTA3 or GSTA5 or GSTK1 or GSTM2 or GSTA1 or GSTA2 | 8244977
MAR01124 | 10,11-dihydro-12R-hydroxy-LTC4 + NADP+ <=> 12-oxo-c-LTB3 + H+ + NADPH | mitochondria | 1.1.1.184 | DHRS4 or CBR1 or CBR3 | 8244977
MAR01229 | 12-keto-LTB4 + H+ + NADH => 10,11-dihydro-12-oxo-LTB4 + NAD+ | mitochondria | 1.3.1.- | PTGR1 or HSD17B12 or TECRL | 9862787, 8244977 Closed in the default model.
MAR01232 | 10,11-dihydro-12-oxo-LTB4 + H+ + NADPH => 10,11-dihydro-LTB4 + NADP+ | mitochondria | 1.1.1.184 | DHRS4 or CBR1 or CBR3 | 9862787, 8244977 Closed in the default model.
MAR01102 | leukotriene B4 + NADP+ => 12-keto-LTB4 + H+ + NADPH | mitochondria | 1.1.1.184 | DHRS4 or CBR1 or CBR3 | 7929234, 1326548
MAR01103 | leukotriene B4 + NAD+ => 12-keto-LTB4 + H+ + NADH | endoplasmic reticulum | 1.1.1.184 | DHRS4 or CBR1 or CBR3 | 9862787, 11368003, 9799565
MAR01108 | 12-keto-LTB4 + H+ + NADPH + O2 => 12-oxo-20-hydroxy-LTB4 + H2O + NADP+ | endoplasmic reticulum | 1.14.13.30 | CYP4F11 or CYP4F22 or CYP4F2 or CYP4F8 or CYP4F3 | 9799565, 9862787, 11368003
MAR01110 | 12-oxo-20-hydroxy-LTB4 + H+ + NADPH + O2 => 12-oxo-20-dihydroxy-LTB4 + H2O + NADP+ | endoplasmic reticulum | 1.14.13.30 | CYP4F11 or CYP4F22 or CYP4F2 or CYP4F8 or CYP4F3 | 9799565, 9862787, 11368003
MAR01112 | 12-oxo-20-dihydroxy-LTB4 + H+ + NADPH + O2 => 12-oxo-20-trihydroxy-LTB4 + H2O + NADP+ | endoplasmic reticulum | 1.14.13.30 | CYP4F11 or CYP4F22 or CYP4F2 or CYP4F8 or CYP4F3 | 9799565, 9862787, 11368003
MAR01115 | 12-oxo-20-carboxy-LTB4 + H+ + H2O <=> 12-oxo-20-trihydroxy-LTB4 | endoplasmic reticulum | - | - | 9799565, 9862787, 11368003
MAR01121 | 12-keto-LTB4 + GSH <=> 12-oxo-c-LTB3 | endoplasmic reticulum | 2.5.1.18 | MGST1 or GSTO2 or GSTP1 or MGST2 or GSTT2 or GSTZ1 or GSTT2B or GSTM1 or GSTM5 or GSTM3 or MGST3 or PTGES or GSTO1 or HPGDS or GSTM4 or GSTA4 or GSTA3 or GSTA5 or GSTK1 or GSTM2 or GSTA1 or GSTA2 | 8244977
MAR01105 | leukotriene B4 + NADP+ => 12-keto-LTB4 + H+ + NADPH | peroxisome | 1.1.1.184 | DHRS4 or CBR1 or CBR3 | 7929234, 1326548
MAR01122 | 12-keto-LTB4 + GSH <=> 12-oxo-c-LTB3 | peroxisome | 2.5.1.18 | MGST1 or GSTO2 or GSTP1 or MGST2 or GSTT2 or GSTZ1 or GSTT2B or GSTM1 or GSTM5 or GSTM3 or MGST3 or PTGES or GSTO1 or HPGDS or GSTM4 or GSTA4 or GSTA3 or GSTA5 or GSTK1 or GSTM2 or GSTA1 or GSTA2 | 8244977
MAR01125 | 10,11-dihydro-12R-hydroxy-LTC4 + NADP+ <=> 12-oxo-c-LTB3 + H+ + NADPH | peroxisome | 1.1.1.184 | DHRS4 or CBR1 or CBR3 | 8244977
MAR01230 | 12-keto-LTB4 + H+ + NADH => 10,11-dihydro-12-oxo-LTB4 + NAD+ | peroxisome | 1.3.1.- | PTGR1 or HSD17B12 or TECRL | 9862787, 8244977
MAR01233 | 10,11-dihydro-12-oxo-LTB4 + H+ + NADPH => 10,11-dihydro-LTB4 + NADP+ | peroxisome | 1.1.1.184 | DHRS4 or CBR1 or CBR3 | 9862787, 8244977 Closed in the default model.
MAR01282 | 10,11-dihydro-12-epi-LTB4 + NADP+ <=> 10,11-dihydro-12-oxo-LTB4 + H+ + NADPH | peroxisome | 1.1.1.184 | DHRS4 or CBR1 or CBR3 | -
MAR01106 | leukotriene B4 + NAD+ => 12-keto-LTB4 + H+ + NADH | peroxisome | 1.1.1.184 | DHRS4 or CBR1 or CBR3 | 9862787, 11368003, 9799565 Closed in the default model.
MAR01116 | 12-oxo-10,11-dihydro-20-COOH-LTB4 + NADP+ <=> 12-oxo-20-carboxy-LTB4 + H+ + NADPH | cytosol | 1.1.1.184 | DHRS4 or CBR1 or CBR3 | 8244977, 9862787
MAR01117 | 12-oxo-10,11-dihydro-20-COOH-LTB4 + NADP+ <=> 12-oxo-20-carboxy-LTB4 + H+ + NADPH | endoplasmic reticulum | 1.1.1.184 | DHRS4 or CBR1 or CBR3 | 8244977, 9862787
MAR01127 | H+ + leukotriene B4 + NADPH + O2 => 20-OH-LTB4 + H2O + NADP+ | mitochondria | 1.14.13.30 | CYP4F11 or CYP4F22 or CYP4F2 or CYP4F8 or CYP4F3 | - Closed in the default model.
MAR01130 | 20-OH-LTB4 + NAD+ => 20-oxo-LTB4 + H+ + NADH | mitochondria | 1.1.1.1 | ADHFE1 or ADH6 or ADH1A or ADH7 or ADH1B or ADH5 or ADH4 or ADH1C | 9862787, 11368003, 9799565 Closed in the default model.
MAR01128 | H+ + leukotriene B4 + NADPH + O2 => 20-OH-LTB4 + H2O + NADP+ | endoplasmic reticulum | 1.14.13.30 | CYP4F11 or CYP4F22 or CYP4F2 or CYP4F8 or CYP4F3 | - Closed in the default model.
MAR01131 | 20-OH-LTB4 + NAD+ => 20-oxo-LTB4 + H+ + NADH | endoplasmic reticulum | 1.1.1.1 | ADHFE1 or ADH6 or ADH1A or ADH7 or ADH1B or ADH5 or ADH4 or ADH1C | 9862787, 11368003, 9799565 Closed in the default model.
MAR01138 | 20-OH-LTB4 + H+ + NADPH + O2 => 20-dihydroxy-LTB4 + H2O + NADP+ | endoplasmic reticulum | 1.14.13.30 | CYP4F11 or CYP4F22 or CYP4F2 or CYP4F8 or CYP4F3 | 9799565, 9862787, 11368003 Closed in the default model.
MAR01136 | 20-dihydroxy-LTB4 => 20-oxo-LTB4 + H2O | endoplasmic reticulum | - | - | 9799565, 9862787, 11368003 Closed in the default model.
MAR01140 | 20-dihydroxy-LTB4 + H+ + NADPH + O2 => 20-trihydroxy-LTB4 + H2O + NADP+ | endoplasmic reticulum | 1.14.13.30 | CYP4F11 or CYP4F22 or CYP4F2 or CYP4F8 or CYP4F3 | 9799565, 9862787, 11368003 Closed in the default model.
MAR01134 | 20-COOH-LTB4 + 2 H+ + NADH => 20-oxo-LTB4 + H2O + NAD+ | endoplasmic reticulum | 1.2.1.3 | ALDH3A2 or ALDH2 or ALDH1B1 or ALDH9A1 or ALDH7A1 | 9799565, 9862787, 11368003 Closed in the default model.
MAR01142 | 20-COOH-LTB4 + H+ + H2O => 20-trihydroxy-LTB4 | endoplasmic reticulum | - | - | 9799565, 9862787, 11368003 Closed in the default model.
MAR01146 | 5-oxo-6-trans-LTB4 + H+ + NADPH <=> 6-trans-LTB4 + NADP+ | cytosol | 1.1.1.184 | DHRS4 or CBR1 or CBR3 | 9694844
MAR01147 | 5-oxo-6-trans-LTB4 + H+ + NADPH <=> 6-trans-LTB4 + NADP+ | mitochondria | 1.1.1.184 | DHRS4 or CBR1 or CBR3 | 9694844
MAR01148 | 5-oxo-6-trans-LTB4 + H+ + NADPH <=> 6-trans-LTB4 + NADP+ | peroxisome | 1.1.1.184 | DHRS4 or CBR1 or CBR3 | 9694844
MAR01149 | 5-oxo-6-trans-LTB4 + H+ + NADPH <=> 6,7-dihydro-5-oxo-LTB4 + NADP+ | cytosol | - | CYP3A43 or CYP2D6 or CYP3A5 or CYP2C18 or CYP2E1 or CYP2J2 or CYP19A1 or CYP1B1 or CYP2C9 or CYP2C8 or CYP1A1 or CYP1A2 or CYP4B1 or CYP2U1 or CYP3A4 or CYP3A7 or CYP2S1 or CYP4F11 or CYP4Z1 or CYP4F12 or CYP4X1 or CYP4F8 or CYP2B6 or CYP2F1 or CYP2A13 or CYP2A7 or CYP2A6 or CYP3A7-CYP3A51P | -
MAR01153 | 6,7-dihydro-5-oxo-LTB4 + H+ + NADPH <=> 6,7-dihydro-LTB4 + NADP+ | cytosol | 1.14.14.1 | CYP3A43 or CYP2D6 or CYP3A5 or CYP2C18 or CYP2E1 or CYP2J2 or CYP19A1 or CYP1B1 or CYP2C9 or CYP2C8 or CYP1A1 or CYP1A2 or CYP4B1 or CYP2U1 or CYP3A4 or CYP3A7 or CYP2C19 or CYP2S1 or CYP4F11 or CYP4Z1 or CYP4F12 or CYP4X1 or CYP4F8 or CYP2B6 or CYP2F1 or CYP2A13 or CYP2A7 or CYP2A6 or CYP3A7-CYP3A51P | 9694844
MAR01157 | 5-oxo-12(R)-hydroxy-eicosa-(8E,10E,14Z)-trienoyl-CoA + AMP + PPi <=> 6,7-dihydro-5-oxo-LTB4 + ATP + CoA | cytosol | 6.2.1.3 | ACSL4 or ACSBG1 or ACSL3 or ACSBG2 or SLC27A2 or ACSL1 or ACSL6 or ACSL5 or MEIKIN | 9784915
MAR01150 | 5-oxo-6-trans-LTB4 + H+ + NADPH <=> 6,7-dihydro-5-oxo-LTB4 + NADP+ | mitochondria | - | CYP3A43 or CYP2D6 or CYP3A5 or CYP2C18 or CYP2E1 or CYP2J2 or CYP19A1 or CYP1B1 or CYP2C9 or CYP2C8 or CYP1A1 or CYP1A2 or CYP4B1 or CYP2U1 or CYP3A4 or CYP3A7 or CYP2S1 or CYP4F11 or CYP4Z1 or CYP4F12 or CYP4X1 or CYP4F8 or CYP2B6 or CYP2F1 or CYP2A13 or CYP2A7 or CYP2A6 or CYP3A7-CYP3A51P | -
MAR01154 | 6,7-dihydro-5-oxo-LTB4 + H+ + NADPH <=> 6,7-dihydro-LTB4 + NADP+ | mitochondria | 1.14.14.1 | CYP3A43 or CYP2D6 or CYP3A5 or CYP2C18 or CYP2E1 or CYP2J2 or CYP19A1 or CYP1B1 or CYP2C9 or CYP2C8 or CYP1A1 or CYP1A2 or CYP4B1 or CYP2U1 or CYP3A4 or CYP3A7 or CYP2C19 or CYP2S1 or CYP4F11 or CYP4Z1 or CYP4F12 or CYP4X1 or CYP4F8 or CYP2B6 or CYP2F1 or CYP2A13 or CYP2A7 or CYP2A6 or CYP3A7-CYP3A51P | 9694844
MAR01158 | 5-oxo-12(R)-hydroxy-eicosa-(8E,10E,14Z)-trienoyl-CoA + AMP + PPi <=> 6,7-dihydro-5-oxo-LTB4 + ATP + CoA | mitochondria | 6.2.1.3 | ACSL4 or ACSBG1 or ACSL3 or ACSBG2 or SLC27A2 or ACSL1 or ACSL6 or ACSL5 or MEIKIN | 9784915
MAR01151 | 5-oxo-6-trans-LTB4 + H+ + NADPH <=> 6,7-dihydro-5-oxo-LTB4 + NADP+ | endoplasmic reticulum | - | CYP3A43 or CYP2D6 or CYP3A5 or CYP2C18 or CYP2E1 or CYP2J2 or CYP19A1 or CYP1B1 or CYP2C9 or CYP2C8 or CYP1A1 or CYP1A2 or CYP4B1 or CYP2U1 or CYP3A4 or CYP3A7 or CYP2S1 or CYP4F11 or CYP4Z1 or CYP4F12 or CYP4X1 or CYP4F8 or CYP2B6 or CYP2F1 or CYP2A13 or CYP2A7 or CYP2A6 or CYP3A7-CYP3A51P | -
MAR01155 | 6,7-dihydro-5-oxo-LTB4 + H+ + NADPH <=> 6,7-dihydro-LTB4 + NADP+ | endoplasmic reticulum | 1.14.14.1 | CYP3A43 or CYP2D6 or CYP3A5 or CYP2C18 or CYP2E1 or CYP2J2 or CYP19A1 or CYP1B1 or CYP2C9 or CYP2C8 or CYP1A1 or CYP1A2 or CYP4B1 or CYP2U1 or CYP3A4 or CYP3A7 or CYP2C19 or CYP2S1 or CYP4F11 or CYP4Z1 or CYP4F12 or CYP4X1 or CYP4F8 or CYP2B6 or CYP2F1 or CYP2A13 or CYP2A7 or CYP2A6 or CYP3A7-CYP3A51P | 9694844
MAR01159 | 5-oxo-12(R)-hydroxy-eicosa-(8E,10E,14Z)-trienoyl-CoA + AMP + PPi <=> 6,7-dihydro-5-oxo-LTB4 + ATP + CoA | endoplasmic reticulum | 6.2.1.3 | ACSL4 or ACSBG1 or ACSL3 or ACSBG2 or SLC27A2 or ACSL1 or ACSL6 or ACSL5 or MEIKIN | 9784915
MAR01152 | 5-oxo-6-trans-LTB4 + H+ + NADPH <=> 6,7-dihydro-5-oxo-LTB4 + NADP+ | peroxisome | - | CYP3A43 or CYP2D6 or CYP3A5 or CYP2C18 or CYP2E1 or CYP2J2 or CYP19A1 or CYP1B1 or CYP2C9 or CYP2C8 or CYP1A1 or CYP1A2 or CYP4B1 or CYP2U1 or CYP3A4 or CYP3A7 or CYP2S1 or CYP4F11 or CYP4Z1 or CYP4F12 or CYP4X1 or CYP4F8 or CYP2B6 or CYP2F1 or CYP2A13 or CYP2A7 or CYP2A6 or CYP3A7-CYP3A51P | -
MAR01156 | 6,7-dihydro-5-oxo-LTB4 + H+ + NADPH <=> 6,7-dihydro-LTB4 + NADP+ | peroxisome | 1.14.14.1 | CYP3A43 or CYP2D6 or CYP3A5 or CYP2C18 or CYP2E1 or CYP2J2 or CYP19A1 or CYP1B1 or CYP2C9 or CYP2C8 or CYP1A1 or CYP1A2 or CYP4B1 or CYP2U1 or CYP3A4 or CYP3A7 or CYP2C19 or CYP2S1 or CYP4F11 or CYP4Z1 or CYP4F12 or CYP4X1 or CYP4F8 or CYP2B6 or CYP2F1 or CYP2A13 or CYP2A7 or CYP2A6 or CYP3A7-CYP3A51P | 9694844
MAR01160 | 5-oxo-12(R)-hydroxy-eicosa-(8E,10E,14Z)-trienoyl-CoA + AMP + PPi => 6,7-dihydro-5-oxo-LTB4 + ATP + CoA | peroxisome | 6.2.1.3 | ACSL4 or ACSBG1 or ACSL3 or ACSBG2 or SLC27A2 or ACSL1 or ACSL6 or ACSL5 or MEIKIN | 9784915 Closed in the default model.
MAR01161 | 5-oxo-12(R)-hydroxy-eicosa-(8E,10E,14Z)-trienoyl-CoA + O2 => 5-oxo-12(R)-hydroxy-eicosa-(2E,8E,10E,14Z)-tetraenoyl-CoA + H2O2 | mitochondria | 1.3.3.6 | ACOX3 or ACOX1 | 7649996
MAR01163 | 5-oxo-12(R)-hydroxy-eicosa-(2E,8E,10E,14Z)-tetraenoyl-CoA + H2O => 3(S),12(R)-dihydroxy-5-oxo-eicosa-(8E,10E,14Z)-trienoyl-CoA | mitochondria | 4.2.1.17 | HADHA and EHHADH and ECHS1 | 7649996
MAR01165 | 3(S),12(R)-dihydroxy-5-oxo-eicosa-(8E,10E,14Z)-trienoyl-CoA + NAD+ => 3,5-dioxo-12(R)-hydroxy-eicosa-(8E,10E,14Z)-trienoyl-CoA + H+ + NADH | mitochondria | 1.1.1.35, 1.1.1.211 | HSD17B10 and HADHA and HADH | 7649996
MAR01167 | 3,5-dioxo-12(R)-hydroxy-eicosa-(8E,10E,14Z)-trienoyl-CoA + CoA => 3-oxo-10(R)-hydroxy-octadeca-(6E,8E,12Z)-trienoyl-CoA + acetyl-CoA | mitochondria | 2.3.1.16, 1.1.1.211 | HADHA and HADHB and ACAA2 | 7649996
MAR01170 | 3-oxo-10(R)-hydroxy-octadeca-(6E,8E,12Z)-trienoyl-CoA + H2O => 3-oxo-10(R)-hydroxy-octadeca-(6E,8E,12Z)-trienoate + CoA + H+ | mitochondria | 3.1.2.2 | ACOT7 or ACOT2 or BAAT or ACOT4 or ACOT1 or ACOT6 | 11673457
MAR01162 | 5-oxo-12(R)-hydroxy-eicosa-(8E,10E,14Z)-trienoyl-CoA + O2 => 5-oxo-12(R)-hydroxy-eicosa-(2E,8E,10E,14Z)-tetraenoyl-CoA + H2O2 | peroxisome | 1.3.3.6 | ACOX3 or ACOX1 | 7649996
MAR01164 | 5-oxo-12(R)-hydroxy-eicosa-(2E,8E,10E,14Z)-tetraenoyl-CoA + H2O => 3(S),12(R)-dihydroxy-5-oxo-eicosa-(8E,10E,14Z)-trienoyl-CoA | peroxisome | 4.2.1.17 | HADHA and EHHADH and ECI1 and ECI2 | 7649996
MAR01166 | 3(S),12(R)-dihydroxy-5-oxo-eicosa-(8E,10E,14Z)-trienoyl-CoA + NAD+ => 3,5-dioxo-12(R)-hydroxy-eicosa-(8E,10E,14Z)-trienoyl-CoA + H+ + NADH | peroxisome | 1.1.1.35, 1.1.1.211 | ACAA1 and EHHADH and HSD17B4 | 7649996
MAR01168 | 3,5-dioxo-12(R)-hydroxy-eicosa-(8E,10E,14Z)-trienoyl-CoA + CoA => 3-oxo-10(R)-hydroxy-octadeca-(6E,8E,12Z)-trienoyl-CoA + acetyl-CoA | peroxisome | 2.3.1.16 | ACAA1 and MYO5B | 7649996
MAR01171 | 3-oxo-10(R)-hydroxy-octadeca-(6E,8E,12Z)-trienoyl-CoA + H2O => 3-oxo-10(R)-hydroxy-octadeca-(6E,8E,12Z)-trienoate + CoA + H+ | peroxisome | 3.1.2.2 | ACOT7 or ACOT2 or BAAT or ACOT4 or ACOT1 or ACOT6 | 11673457
MAR01186 | 5-oxo-(6E)-12-epi-LTB4 <=> 5-oxo-12-HETE | cytosol | - | - | 1326548, 7929234
MAR01190 | 5-oxo-(6E)-12-epi-LTB4 + H+ + NADPH <=> 6-trans-12-epi-LTB4 + NADP+ | cytosol | 1.1.1.184 | DHRS4 or CBR1 or CBR3 | 9694844
MAR01191 | 5-oxo-(6E)-12-epi-LTB4 + H+ + NADPH <=> 6-trans-12-epi-LTB4 + NADP+ | mitochondria | 1.1.1.184 | DHRS4 or CBR1 or CBR3 | 9694844
MAR01192 | 5-oxo-(6E)-12-epi-LTB4 + H+ + NADPH <=> 6-trans-12-epi-LTB4 + NADP+ | peroxisome | 1.1.1.184 | DHRS4 or CBR1 or CBR3 | 9694844
MAR01193 | 5-oxo-(6E)-12-epi-LTB4 + H+ + NADPH <=> 6,7-dihydro-5-oxo-12-epi-LTB4 + NADP+ | cytosol | 1.14.14.1 | CYP3A43 or CYP2D6 or CYP3A5 or CYP2C18 or CYP2E1 or CYP2J2 or CYP19A1 or CYP1B1 or CYP2C9 or CYP2C8 or CYP1A1 or CYP1A2 or CYP4B1 or CYP2U1 or CYP3A4 or CYP3A7 or CYP2C19 or CYP2S1 or CYP4F11 or CYP4Z1 or CYP4F12 or CYP4X1 or CYP4F8 or CYP2B6 or CYP2F1 or CYP2A13 or CYP2A7 or CYP2A6 or CYP3A7-CYP3A51P | 9694844
MAR01197 | 6,7-dihydro-12-epi-LTB4 + NADP+ <=> 6,7-dihydro-5-oxo-12-epi-LTB4 + H+ + NADPH | cytosol | - | - | -
MAR01200 | 5-oxo-12(S)-hydroxy-eicosa-(8E,10E,14Z)-trienoyl-CoA + AMP + PPi <=> 6,7-dihydro-5-oxo-12-epi-LTB4 + ATP + CoA | cytosol | 6.2.1.3 | ACSL4 or ACSBG1 or ACSL3 or ACSBG2 or SLC27A2 or ACSL1 or ACSL6 or ACSL5 or MEIKIN | 9784915
MAR01194 | 5-oxo-(6E)-12-epi-LTB4 + H+ + NADPH <=> 6,7-dihydro-5-oxo-12-epi-LTB4 + NADP+ | mitochondria | 1.14.14.1 | CYP3A43 or CYP2D6 or CYP3A5 or CYP2C18 or CYP2E1 or CYP2J2 or CYP19A1 or CYP1B1 or CYP2C9 or CYP2C8 or CYP1A1 or CYP1A2 or CYP4B1 or CYP2U1 or CYP3A4 or CYP3A7 or CYP2C19 or CYP2S1 or CYP4F11 or CYP4Z1 or CYP4F12 or CYP4X1 or CYP4F8 or CYP2B6 or CYP2F1 or CYP2A13 or CYP2A7 or CYP2A6 or CYP3A7-CYP3A51P | 9694844
MAR01198 | 6,7-dihydro-12-epi-LTB4 + NADP+ <=> 6,7-dihydro-5-oxo-12-epi-LTB4 + H+ + NADPH | mitochondria | - | - | -
MAR01201 | 5-oxo-12(S)-hydroxy-eicosa-(8E,10E,14Z)-trienoyl-CoA + AMP + PPi <=> 6,7-dihydro-5-oxo-12-epi-LTB4 + ATP + CoA | mitochondria | 6.2.1.3 | ACSL4 or ACSBG1 or ACSL3 or ACSBG2 or SLC27A2 or ACSL1 or ACSL6 or ACSL5 or MEIKIN | 9784915
MAR01195 | 5-oxo-(6E)-12-epi-LTB4 + H+ + NADPH <=> 6,7-dihydro-5-oxo-12-epi-LTB4 + NADP+ | endoplasmic reticulum | 1.14.14.1 | CYP3A43 or CYP2D6 or CYP3A5 or CYP2C18 or CYP2E1 or CYP2J2 or CYP19A1 or CYP1B1 or CYP2C9 or CYP2C8 or CYP1A1 or CYP1A2 or CYP4B1 or CYP2U1 or CYP3A4 or CYP3A7 or CYP2C19 or CYP2S1 or CYP4F11 or CYP4Z1 or CYP4F12 or CYP4X1 or CYP4F8 or CYP2B6 or CYP2F1 or CYP2A13 or CYP2A7 or CYP2A6 or CYP3A7-CYP3A51P | 9694844
MAR01202 | 5-oxo-12(S)-hydroxy-eicosa-(8E,10E,14Z)-trienoyl-CoA + AMP + PPi <=> 6,7-dihydro-5-oxo-12-epi-LTB4 + ATP + CoA | endoplasmic reticulum | 6.2.1.3 | ACSL4 or ACSBG1 or ACSL3 or ACSBG2 or SLC27A2 or ACSL1 or ACSL6 or ACSL5 or MEIKIN | 9784915
MAR01196 | 5-oxo-(6E)-12-epi-LTB4 + H+ + NADPH <=> 6,7-dihydro-5-oxo-12-epi-LTB4 + NADP+ | peroxisome | 1.14.14.1 | CYP3A43 or CYP2D6 or CYP3A5 or CYP2C18 or CYP2E1 or CYP2J2 or CYP19A1 or CYP1B1 or CYP2C9 or CYP2C8 or CYP1A1 or CYP1A2 or CYP4B1 or CYP2U1 or CYP3A4 or CYP3A7 or CYP2C19 or CYP2S1 or CYP4F11 or CYP4Z1 or CYP4F12 or CYP4X1 or CYP4F8 or CYP2B6 or CYP2F1 or CYP2A13 or CYP2A7 or CYP2A6 or CYP3A7-CYP3A51P | 9694844
MAR01199 | 6,7-dihydro-12-epi-LTB4 + NADP+ <=> 6,7-dihydro-5-oxo-12-epi-LTB4 + H+ + NADPH | peroxisome | - | - | -
MAR01203 | 5-oxo-12(S)-hydroxy-eicosa-(8E,10E,14Z)-trienoyl-CoA + AMP + PPi <=> 6,7-dihydro-5-oxo-12-epi-LTB4 + ATP + CoA | peroxisome | 6.2.1.3 | ACSL4 or ACSBG1 or ACSL3 or ACSBG2 or SLC27A2 or ACSL1 or ACSL6 or ACSL5 or MEIKIN | 9784915
MAR01204 | 5-oxo-12(S)-hydroxy-eicosa-(8E,10E,14Z)-trienoyl-CoA + O2 => 5-oxo-12(S)-hydroxy-eicosa-(2E,8E,10E,14Z)-tetraenoyl-CoA + H2O2 | mitochondria | 1.3.3.6 | ACOX3 or ACOX1 | 7649996
MAR01206 | 5-oxo-12(S)-hydroxy-eicosa-(2E,8E,10E,14Z)-tetraenoyl-CoA + H2O => 3(S),12(S)-dihydroxy-5-oxo-eicosa-(8E,10E,14Z)-trienoyl-CoA | mitochondria | 4.2.1.17 | HADHA and EHHADH and ECHS1 | 7649996
MAR01208 | 3(S),12(S)-dihydroxy-5-oxo-eicosa-(8E,10E,14Z)-trienoyl-CoA + NAD+ => 3,5-dioxo-12(S)-hydroxy-eicosa-(8E,10E,14Z)-trienoyl-CoA + H+ + NADH | mitochondria | 1.1.1.35, 1.1.1.211 | HSD17B10 and HADHA and HADH | 7649996
MAR01210 | 3,5-dioxo-12(S)-hydroxy-eicosa-(8E,10E,14Z)-trienoyl-CoA + CoA => 3-oxo-10(S)-hydroxy-octadeca-(6E,8E,12Z)-trienoyl-CoA + acetyl-CoA | mitochondria | 2.3.1.16, 1.1.1.211 | HADHA and HADHB and ACAA2 | 7649996
MAR01212 | 3-oxo-10(S)-hydroxy-octadeca-(6E,8E,12Z)-trienoyl-CoA + H2O => 3-oxo-10(S)-hydroxy-octadeca-(6E,8E,12Z)-trienoate + CoA + H+ | mitochondria | 3.1.2.2 | ACOT7 or ACOT2 or BAAT or ACOT4 or ACOT1 or ACOT6 | 11673457
MAR01205 | 5-oxo-12(S)-hydroxy-eicosa-(8E,10E,14Z)-trienoyl-CoA + O2 => 5-oxo-12(S)-hydroxy-eicosa-(2E,8E,10E,14Z)-tetraenoyl-CoA + H2O2 | peroxisome | 1.3.3.6 | ACOX3 or ACOX1 | 7649996
MAR01207 | 5-oxo-12(S)-hydroxy-eicosa-(2E,8E,10E,14Z)-tetraenoyl-CoA + H2O => 3(S),12(S)-dihydroxy-5-oxo-eicosa-(8E,10E,14Z)-trienoyl-CoA | peroxisome | 4.2.1.17 | HADHA and EHHADH and ECI1 and ECI2 | 7649996
MAR01209 | 3(S),12(S)-dihydroxy-5-oxo-eicosa-(8E,10E,14Z)-trienoyl-CoA + NAD+ => 3,5-dioxo-12(S)-hydroxy-eicosa-(8E,10E,14Z)-trienoyl-CoA + H+ + NADH | peroxisome | 1.1.1.35, 1.1.1.211 | ACAA1 and EHHADH and HSD17B4 | 7649996
MAR01211 | 3,5-dioxo-12(S)-hydroxy-eicosa-(8E,10E,14Z)-trienoyl-CoA + CoA => 3-oxo-10(S)-hydroxy-octadeca-(6E,8E,12Z)-trienoyl-CoA + acetyl-CoA | peroxisome | 2.3.1.16 | ACAA1 and MYO5B | 7649996
MAR01213 | 3-oxo-10(S)-hydroxy-octadeca-(6E,8E,12Z)-trienoyl-CoA + H2O => 3-oxo-10(S)-hydroxy-octadeca-(6E,8E,12Z)-trienoate + CoA + H+ | peroxisome | 3.1.2.2 | ACOT7 or ACOT2 or BAAT or ACOT4 or ACOT1 or ACOT6 | 11673457
MAR01245 | 20-COOH-10,11-dihydro-LTB4 + NADP+ => 20-COOH-LTB4 + H+ + NADPH | mitochondria | 1.1.1.184 | DHRS4 or CBR1 or CBR3 | 9862787, 8847485
MAR01133 | 20-COOH-LTB4 + 2 H+ + NADH => 20-oxo-LTB4 + H2O + NAD+ | mitochondria | 1.2.1.3 | ALDH3A2 or ALDH2 or ALDH1B1 or ALDH9A1 or ALDH7A1 | 9799565, 9862787, 11368003 Closed in the default model.
MAR01247 | 20-COOH-LTB4 + CoA + FAD + H2O + NAD+ => 18-COOH-LTB4 + acetyl-CoA + FADH2 + H+ + NADH | mitochondria | - | - | -
MAR01249 | 20-COOH-LTB4 + ATP + CoA <=> 20-CoA-20-oxo-LTB4 + AMP + PPi | mitochondria | 6.2.1.3 | ACSL4 or ACSBG1 or ACSL3 or ACSBG2 or SLC27A2 or ACSL1 or ACSL6 or ACSL5 or MEIKIN | 9784915
MAR01253 | 20-CoA-20-oxo-LTB4 + O2 => (18E)-20-oxo-20-CoA-LTB4 + H2O2 | mitochondria | 1.3.3.6 | ACOX3 or ACOX1 | 12054595
MAR01255 | (18E)-20-oxo-20-CoA-LTB4 + H2O => 20-CoA-20-oxo-18r-hydroxy-LTB4 | mitochondria | 4.2.1.17 | HADHA and EHHADH and ECHS1 | 12054595
MAR01257 | 20-CoA-20-oxo-18r-hydroxy-LTB4 + NAD+ => 18,20-dioxo-20-CoA-LTB4 + H+ + NADH | mitochondria | 1.1.1.35, 1.1.1.211 | HSD17B10 and HADHA and HADH | 12054595
MAR01259 | 18,20-dioxo-20-CoA-LTB4 + CoA => 18-CoA-18-oxo-dinor-LTB4 + acetyl-CoA | mitochondria | 2.3.1.16, 1.1.1.211 | HADHA and HADHB and ACAA2 | 12054595
MAR01261 | 18-CoA-18-oxo-dinor-LTB4 + H2O => CoA + H+ + omega-carboxy-trinor-LTB4 | mitochondria | 3.1.2.2 | ACOT7 or ACOT2 or BAAT or ACOT4 or ACOT1 or ACOT6 | 11673457
MAR01246 | 20-COOH-10,11-dihydro-LTB4 + NADP+ => 20-COOH-LTB4 + H+ + NADPH | peroxisome | 1.1.1.184 | DHRS4 or CBR1 or CBR3 | 9862787, 8847485 Closed in the default model.
MAR01251 | 20-COOH-LTB4 + ATP + CoA <=> 20-CoA-20-oxo-LTB4 + AMP + PPi | peroxisome | 6.2.1.3 | ACSL4 or ACSBG1 or ACSL3 or ACSBG2 or SLC27A2 or ACSL1 or ACSL6 or ACSL5 or MEIKIN | 9784915
MAR01254 | 20-CoA-20-oxo-LTB4 + O2 => (18E)-20-oxo-20-CoA-LTB4 + H2O2 | peroxisome | 1.3.3.6 | ACOX3 or ACOX1 | 12054595
MAR01256 | (18E)-20-oxo-20-CoA-LTB4 + H2O => 20-CoA-20-oxo-18r-hydroxy-LTB4 | peroxisome | 4.2.1.17 | HADHA and EHHADH and ECI1 and ECI2 | 12054595
MAR01258 | 20-CoA-20-oxo-18r-hydroxy-LTB4 + NAD+ => 18,20-dioxo-20-CoA-LTB4 + H+ + NADH | peroxisome | 1.1.1.35, 1.1.1.211 | ACAA1 and EHHADH and HSD17B4 | 12054595
MAR01260 | 18,20-dioxo-20-CoA-LTB4 + CoA => 18-CoA-18-oxo-dinor-LTB4 + acetyl-CoA | peroxisome | 2.3.1.16 | ACAA1 and MYO5B | 12054595
MAR01262 | 18-CoA-18-oxo-dinor-LTB4 + H2O => CoA + H+ + omega-carboxy-trinor-LTB4 | peroxisome | 3.1.2.2 | ACOT7 or ACOT2 or BAAT or ACOT4 or ACOT1 or ACOT6 | 11673457
MAR01250 | 20-COOH-LTB4 + ATP + CoA => 20-CoA-20-oxo-LTB4 + AMP + PPi | endoplasmic reticulum | 6.2.1.3 | ACSL4 or ACSBG1 or ACSL3 or ACSBG2 or SLC27A2 or ACSL1 or ACSL6 or ACSL5 or MEIKIN | 9784915 Closed in the default model.
MAR01263 | 10,11-dihydro-LTB4-CoA + AMP + PPi => 10,11-dihydro-LTB4 + ATP + CoA | cytosol | 6.2.1.3 | ACSL4 or ACSBG1 or ACSL3 or ACSBG2 or SLC27A2 or ACSL1 or ACSL6 or ACSL5 or MEIKIN | 9784915 Closed in the default model.
MAR01264 | 10,11-dihydro-LTB4-CoA + AMP + PPi => 10,11-dihydro-LTB4 + ATP + CoA | mitochondria | 6.2.1.3 | ACSL4 or ACSBG1 or ACSL3 or ACSBG2 or SLC27A2 or ACSL1 or ACSL6 or ACSL5 or MEIKIN | 9784915 Closed in the default model.
MAR01265 | 10,11-dihydro-LTB4-CoA + AMP + PPi => 10,11-dihydro-LTB4 + ATP + CoA | endoplasmic reticulum | 6.2.1.3 | ACSL4 or ACSBG1 or ACSL3 or ACSBG2 or SLC27A2 or ACSL1 or ACSL6 or ACSL5 or MEIKIN | 9784915 Closed in the default model.
MAR01235 | 10,11-dihydro-LTB4 + H+ + NADPH + O2 => 20-OH-10,11-dihydro-LTB4 + H2O + NADP+ | endoplasmic reticulum | 1.14.13.30 | CYP4F11 or CYP4F22 or CYP4F2 or CYP4F8 or CYP4F3 | 9862787, 8244977 Closed in the default model.
MAR01237 | 20-OH-10,11-dihydro-LTB4 + H+ + NADPH + O2 => 10,11-dihydro-20-dihydroxy-LTB4 + H2O + NADP+ | endoplasmic reticulum | 1.14.13.30 | CYP4F11 or CYP4F22 or CYP4F2 or CYP4F8 or CYP4F3 | 9862787, 8244977 Closed in the default model.
MAR01239 | 10,11-dihydro-20-dihydroxy-LTB4 + H+ + NADPH + O2 => 10,11-dihydro-20-trihydroxy-LTB4 + H2O + NADP+ | endoplasmic reticulum | 1.14.13.30 | CYP4F11 or CYP4F22 or CYP4F2 or CYP4F8 or CYP4F3 | 9862787, 8244977 Closed in the default model.
MAR01266 | 10,11-dihydro-LTB4-CoA + AMP + PPi => 10,11-dihydro-LTB4 + ATP + CoA | peroxisome | 6.2.1.3 | ACSL4 or ACSBG1 or ACSL3 or ACSBG2 or SLC27A2 or ACSL1 or ACSL6 or ACSL5 or MEIKIN | 9784915 Closed in the default model.
MAR01270 | 10,11-dihydro-LTB4-CoA + O2 => 5(S),12(R)-dihydroxy-eicosa-2,8-trans-6,14-cis-tetraenoyl-CoA + H2O2 | mitochondria | 1.3.3.6 | ACOX3 or ACOX1 | 11368003, 9862787
MAR01272 | 5(S),12(R)-dihydroxy-eicosa-2,8-trans-6,14-cis-tetraenoyl-CoA + H2O => 3(S),5(S),12(R)-trihydroxy-eicosa-8-trans-6,14-cis-trienoyl-CoA | mitochondria | 4.2.1.17 | HADHA and EHHADH and ECHS1 | 11368003, 9862787
MAR01274 | 3(S),5(S),12(R)-trihydroxy-eicosa-8-trans-6,14-cis-trienoyl-CoA + NAD+ => 3-oxo-5(S),12(R)-dihydroxy-eicosa-8-trans-6,14-cis-trienoyl-CoA + H+ + NADH | mitochondria | 1.1.1.35, 1.1.1.211 | HSD17B10 and HADHA and HADH | 11368003, 9862787
MAR01276 | 3-oxo-5(S),12(R)-dihydroxy-eicosa-8-trans-6,14-cis-trienoyl-CoA + CoA => 3(S),10(R)-OH-octadeca-6-trans-4,12-cis-trienoyl-CoA + acetyl-CoA | mitochondria | 2.3.1.16, 1.1.1.211 | HADHA and HADHB and ACAA2 | 9862787, 11368003
MAR01278 | 3(S),10(R)-OH-octadeca-6-trans-4,12-cis-trienoyl-CoA + H2O => 3(S),10(R)-OH-octadeca-6-trans-4,12-cis-trienoate + CoA + H+ | mitochondria | 3.1.2.2 | ACOT7 or ACOT2 or BAAT or ACOT4 or ACOT1 or ACOT6 | 11673457
MAR01271 | 10,11-dihydro-LTB4-CoA + O2 => 5(S),12(R)-dihydroxy-eicosa-2,8-trans-6,14-cis-tetraenoyl-CoA + H2O2 | peroxisome | 1.3.3.6 | ACOX3 or ACOX1 | 11368003, 9862787
MAR01273 | 5(S),12(R)-dihydroxy-eicosa-2,8-trans-6,14-cis-tetraenoyl-CoA + H2O => 3(S),5(S),12(R)-trihydroxy-eicosa-8-trans-6,14-cis-trienoyl-CoA | peroxisome | 4.2.1.17 | HADHA and EHHADH and ECI1 and ECI2 | 11368003, 9862787
MAR01275 | 3(S),5(S),12(R)-trihydroxy-eicosa-8-trans-6,14-cis-trienoyl-CoA + NAD+ => 3-oxo-5(S),12(R)-dihydroxy-eicosa-8-trans-6,14-cis-trienoyl-CoA + H+ + NADH | peroxisome | 1.1.1.35, 1.1.1.211 | ACAA1 and EHHADH and HSD17B4 | 11368003, 9862787
MAR01277 | 3-oxo-5(S),12(R)-dihydroxy-eicosa-8-trans-6,14-cis-trienoyl-CoA + CoA => 3(S),10(R)-OH-octadeca-6-trans-4,12-cis-trienoyl-CoA + acetyl-CoA | peroxisome | 2.3.1.16 | ACAA1 and MYO5B | 9862787, 11368003
MAR01279 | 3(S),10(R)-OH-octadeca-6-trans-4,12-cis-trienoyl-CoA + H2O => 3(S),10(R)-OH-octadeca-6-trans-4,12-cis-trienoate + CoA + H+ | peroxisome | 3.1.2.2 | ACOT7 or ACOT2 or BAAT or ACOT4 or ACOT1 or ACOT6 | 11673457
MAR01280 | 10,11-dihydro-12-epi-LTB4 + NADP+ => 10,11-dihydro-12-oxo-LTB4 + H+ + NADPH | cytosol | 1.1.1.184 | DHRS4 or CBR1 or CBR3 | - Closed in the default model.
MAR01281 | 10,11-dihydro-12-epi-LTB4 + NADP+ => 10,11-dihydro-12-oxo-LTB4 + H+ + NADPH | mitochondria | 1.1.1.184 | DHRS4 or CBR1 or CBR3 | - Closed in the default model.
MAR01285 | 10,11-dihydro-12-epi-LTB4 => 10,11-dihydro-LTB4 | cytosol | - | - | 9862787, 8244977 Closed in the default model.
MAR01287 | H+ + leukotriene E4 + NADPH + O2 => 20-hydroxy-LTE4 + H2O + NADP+ | peroxisome | 1.14.13.34 | - | 12054595
MAR01288 | 20-hydroxy-LTE4 + NAD+ => 20-oxo-LTE4 + H+ + NADH | peroxisome | 1.1.1.1 | ADHFE1 or ADH6 or ADH1A or ADH7 or ADH1B or ADH5 or ADH4 or ADH1C | 12054595
MAR01289 | 20-oxo-LTE4 + H2O + NAD+ => 20-COOH-LTE4 + 2 H+ + NADH | peroxisome | 1.2.1.3 | ALDH3A2 or ALDH2 or ALDH1B1 or ALDH9A1 or ALDH7A1 | 12054595
MAR01290 | 20-COOH-LTE4-CoA + AMP + PPi <=> 20-COOH-LTE4 + ATP + CoA | peroxisome | 6.2.1.3 | ACSL4 or ACSBG1 or ACSL3 or ACSBG2 or SLC27A2 or ACSL1 or ACSL6 or ACSL5 or MEIKIN | 9784915
MAR01291 | 20-COOH-LTE4-CoA + O2 => (18E)-20-oxo-20-CoA-LTE4 + H2O2 | peroxisome | 1.3.3.6 | ACOX3 or ACOX1 | 12054595
MAR01292 | (18E)-20-oxo-20-CoA-LTE4 + H2O => 18(R)-hydroxy-20-oxo-20-CoA-LTE4 | peroxisome | 4.2.1.17 | HADHA and EHHADH and ECI1 and ECI2 | 12054595
MAR01293 | 18(R)-hydroxy-20-oxo-20-CoA-LTE4 + NAD+ => 20-COOH-18-oxo-LTE4-CoA + H+ + NADH | peroxisome | 1.1.1.35, 1.1.1.211 | ACAA1 and EHHADH and HSD17B4 | 12054595, 12054595
MAR01294 | 20-COOH-18-oxo-LTE4-CoA + CoA => acetyl-CoA + omega-COOH-dinor-LTE4-CoA | peroxisome | 2.3.1.16 | ACAA1 and MYO5B | 12054595
MAR01295 | 18-COOH-LTE4 + CoA + H+ <=> H2O + omega-COOH-dinor-LTE4-CoA | peroxisome | 3.1.2.2 | ACOT7 or ACOT2 or BAAT or ACOT4 or ACOT1 or ACOT6 | 11673457
MAR01296 | O2 + omega-COOH-dinor-LTE4-CoA => 18-COOH-(16E)-dinor-LTE5-CoA + H2O2 | peroxisome | 1.3.3.6 | ACAA1 or ACOX3 or ACOX1 or ACOX2 | 12054595
MAR01297 | 18-COOH-(15E)-dinor-LTE4-CoA + NADP+ <=> 18-COOH-(16E)-dinor-LTE5-CoA + H+ + NADPH | peroxisome | 1.3.1.34 | DECR1 or DECR2 | 12054595
MAR01298 | 16e-18-oxo-18-CoA-dinor-LTE4 <=> 18-COOH-(15E)-dinor-LTE4-CoA | peroxisome | 5.3.3.8 | HADHA and EHHADH and ECI1 and ECI2 | 12054595
MAR01299 | 16e-18-oxo-18-CoA-dinor-LTE4 + H2O => 16(S)-hydroxy-18-oxo-18-CoA-LTE4 | peroxisome | 4.2.1.17 | HADHA and EHHADH and ECI1 and ECI2 | 12054595
MAR01300 | 16(S)-hydroxy-18-oxo-18-CoA-LTE4 + NAD+ => 16,18-oxo-18-CoA-dinor-LTE4 + H+ + NADH | peroxisome | 1.1.1.35, 1.1.1.211 | ACAA1 and EHHADH and HSD17B4 | 12054595, 12054595
MAR01301 | 16e-18-oxo-18-CoA-dinor-LTE4 + CoA + H2O => acetyl-CoA + 5 H+ + omega-COOH-tetranor-LTE3-CoA | peroxisome | 2.3.1.16 | ACAA1 and MYO5B | -
MAR01303 | 3 H+ + O2 + omega-COOH-tetranor-LTE3-CoA => (13E)-tetranor-16-oxo-16-CoA-LTE4 + H2O2 | peroxisome | 1.3.3.6 | ACOX3 or ACOX1 | -
MAR01304 | (13E)-tetranor-16-oxo-16-CoA-LTE4 + H2O => (13E)-tetranor-16-carboxy-LTE4 + CoA + H+ | peroxisome | 3.1.2.2 | ACOT7 or ACOT2 or BAAT or ACOT4 or ACOT1 or ACOT6 | 11673457

Genes: LTA4H, RNPEP, LTC4S, GGT5, GGT1, GGTLC2, GGT7, GGT2P, GGTLC1, GGT6, DPEP1, DPEP3, DPEP2, ZDHHC6, HHAT, LPCAT2, NAT14, SH3GLB1, ZDHHC8, PNPLA3, NAA10, PORCN, ZDHHC15, PLA2G15, ZDHHC2, YKT6, NAT9, NAA40, LPCAT3, NAA50, NAA60, LPGAT1, MBOAT7, PLAAT2, NAT10, ZDHHC4, ESCO1, MBOAT2, NAT8, LIPT1, LPCAT1, ZDHHC7, ZDHHC5, ZDHHC1, ZDHHC12, ZDHHC3, ZDHHC19, NAT16, ZDHHC16, ESCO2, MBOAT1, LCLAT1, NAA20, ZDHHC24, ZDHHC14, ZDHHC21, LPCAT4, ZDHHC13, ZDHHC22, MBOAT4, ZDHHC20, DGAT2L6, ZDHHC23, SATL1, ZDHHC17, ZDHHC9, ZDHHC11, GLYATL3, ZDHHC18, ZDHHC11B, NAA80, ALOX5, ALOX12, HPGD, HSD17B14, HSD3B7, DHRS2, HTATIP2, RDH10, MDH1B, RDH12, CBR4, CTBP1, RDH13, BDH2, HSD11B1L, SDR9C7, SDR16C5, HSD11B2, SDR42E2, SDR42E1, WWOX, AKR1C1, ADH5, AKR1B10, HSD17B11, AKR1C4, HSD17B8, AKR1B15, RDH14, DHRS4, CBR1, CBR3, CYP4F11, CYP4F22, CYP4F2, CYP4F8, CYP4F3, MGST1, GSTO2, GSTP1, MGST2, GSTT2, GSTZ1, GSTT2B, GSTM1, GSTM5, GSTM3, MGST3, PTGES, GSTO1, HPGDS, GSTM4, GSTA4, GSTA3, GSTA5, GSTK1, GSTM2, GSTA1, GSTA2, ADHFE1, ADH6, ADH1A, ADH7, ADH1B, ADH4, ADH1C, ALDH3A2, ALDH2, ALDH1B1, ALDH9A1, ALDH7A1, CYP3A43, CYP2D6, CYP3A5, CYP2C18, CYP2E1, CYP2J2, CYP19A1, CYP1B1, CYP2C9, CYP2C8, CYP1A1, CYP1A2, CYP4B1, CYP2U1, CYP3A4, CYP3A7, CYP2S1, CYP4Z1, CYP4F12, CYP4X1, CYP2B6, CYP2F1, CYP2A13, CYP2A7, CYP2A6, CYP3A7-CYP3A51P, CYP2C19, ACSL4, ACSBG1, ACSL3, ACSBG2, SLC27A2, ACSL1, ACSL6, ACSL5, MEIKIN, ACOX3, ACOX1, HADHA, EHHADH, ECHS1, ECI1, ECI2, HSD17B10, HADH, ACAA1, HSD17B4, HADHB, ACAA2, MYO5B, ACOT7, ACOT2, BAAT, ACOT4, ACOT1, ACOT6, PTGR1, HSD17B12, TECRL, ACOX2, DECR1, DECR2, GGTLC3

Subsystem: Leukotriene metabolism